AGORA2 Bifidobacterium animalis lactis Bl 04 ATCC SD5219, a genome-scale metabolic model of Bifidobacterium animalis lactis Bl 04 ATCC SD5219: subsystems with one or two reactions

Glutathione metabolism
- L-cysteinylglycine + H2O -> L-cysteine + Glycine in the cytosol. Alanyl Aminopeptidase (Cys-Gly) (EC 3.4.11.1, 3.4.11.2, 3.4.11.23, 3.4.13.-, 3.4.13.18), encoded by 580050.13.peg.1334 or 580050.13.peg.547.
- L-cysteinylglycine + L-glutamate -> Reduced glutathione + H2O in the cytosol. Gamma-glutamyltransferase (EC 2.3.2.2), no gene assigned.

Biotin metabolism
- Biotinyl-5-AMP + Diphosphate -> ATP + Biotin + H+ in the cytosol. biotin-[acetyl-CoA-carboxylase] ligase, irreversible (EC 6.2.1.11, 6.3.4.9, 6.3.4.10, 6.3.4.11, 6.3.4.15), encoded by 580050.13.peg.322.
- Holocarboxylase (biotin covalent bound to Lys residue of apoC) + ATP + Bicarbonate -> ADP + Carboxybiotin-carboxyl-carrier protein + H+ + phosphate in the cytosol. biotin-carboxyl-carrier-protein:carbon-dioxide ligase (ADP-forming), encoded by (580050.13.peg.141 or 580050.13.peg.324) and (580050.13.peg.141 or 580050.13.peg.324) and 580050.13.peg.322.

Benzoate degradation
- 2-Carboxy-2,5-dihydro-5-oxofuran-2-acetate + H+ -> 5-Oxo-4,5-dihydrofuran-2-acetate + CO2 in the cytosol. 4-carboxymuconolactone decarboxylase (EC 4.1.1.44), encoded by 580050.13.peg.113 or 580050.13.peg.867 or 580050.13.peg.112.

Heme synthesis
- Coproporphyrinogen III + 2 H+ + O2 -> 2 CO2 + 2 H2O + Protoporphyrinogen IX in the cytosol. Coproporphyrinogen Oxidase (O2 Required) (EC 1.3.3.3), encoded by 580050.13.peg.899.

Cholesterol metabolism
- Dimethylallyl diphosphate + Isopentenyl diphosphate -> Geranyl diphosphate + Diphosphate in the cytosol. Dimethylallyltranstransferase (EC 2.5.1.1), encoded by 580050.13.peg.1111.
- Geranyl diphosphate + Isopentenyl diphosphate -> Farnesyl diphosphate + Diphosphate in the cytosol. Geranyltranstransferase (EC 2.5.1.10), encoded by 580050.13.peg.1111.

Nucleotide sugar metabolism
- dTTP + D-Glucose 1-phosphate + H+ -> dTDP-glucose(2-) + Diphosphate in the cytosol. Glucose-1-Phosphate Thymidylyltransferase (EC 2.7.7.24), encoded by 580050.13.peg.1385.
- dTDP-glucose(2-) -> dTDP-4-dehydro-6-deoxy-alpha-D-glucose(2-) + H2O in the cytosol. DTDPglucose 4, 6-Dehydratase (EC 4.2.1.46), encoded by 580050.13.peg.1407 or 580050.13.peg.1387.

Heparan sulfate degradation
- H2O + Lactulose -> D-Fructose + D-Galactose in the cytosol. B-galactosidase (Lactulose), encoded by 580050.3.48_16.peg or 580050.3.489_16.peg.

Drug metabolism
- H2O + Lactulose -> D-Fructose + D-Galactose in the extracellular space. B-Galactosidase (Lactulose), Extracellular, encoded by 580050.3.482_8.peg.

Lipopolysaccharide biosynthesis
- phosphate + Sucrose <-> D-Fructose + D-Glucose 1-phosphate in the cytosol. Glucosyltransferase IV, reversible (EC 2.4.1.-), encoded by 580050.13.peg.138.
- dTDP-4-dehydro-6-deoxy-L-mannose(2-) + H+ + NADPH <-> dTDP-L-rhamnose + NADP+ in the cytosol. dTDP-4-dehydrorhamnose reductase, reversible (EC 1.1.1.133), encoded by 580050.13.peg.1386.

tRNA Charging
- ATP + L-glutamate + tRNA (Glu) -> AMP + L-Glutamyl-tRNA(Glu) + Diphosphate in the cytosol. Glutamyl-tRNA synthetase (EC 6.1.1.17), encoded by 580050.13.peg.242.

Tetrahydrobiopterin metabolism
- GTP + H2O -> 7,8-dihydroneopterin 3-triphosphate(4-) + Formate + H+ in the cytosol. GTP Cyclohydrolase I (EC 3.5.4.16), no gene assigned.

Miscellaneous
- CO2 + H2O <-> H+ + Bicarbonate in the cytosol. Carboxylic Acid Dissociation (EC 4.2.1.1), encoded by 580050.13.peg.56.

Selenoamino acid metabolism
- H2O + selenomethionine <-> 2-Oxobutanoate + Methaneselenol + Ammonium in the cytosol. Cystathionine Gamma-Lyase (EC 4.4.1.1), encoded by 580050.3.439.peg or 580050.3.571.peg.

Fatty acid oxidation
- acyl carrier protein + Malonyl-CoA <-> CoA + Malonyl-[acyl-carrier protein] in the cytosol. Malonyl Coenzyme A-Acp Transacylase (EC 2.3.1.85), no gene assigned.

Glyoxylate and dicarboxylate metabolism
- 2-phosphonatoglycolate(3-) + H2O -> glycolate + phosphate in the cytosol. Phosphoglycolate Phosphatase (EC 3.1.3.18), encoded by 580050.13.peg.813.

Oxidative phosphorylation
- H2O + Diphosphate -> H+ + 2 phosphate in the cytosol. Inorganic Diphosphatase (EC 3.6.1.1), encoded by 580050.13.peg.1460.

Lipoate metabolism
- ATP + Lipoate <-> lipoyl-AMP(1-) + Diphosphate in the cytosol. RE1944 (EC 2.3.1.65), encoded by 580050.13.peg.1367.

Butanoate metabolism
- (S,S)-2,3-Butanediol + NAD+ <-> (S)-Acetoin + H+ + NADH in the cytosol. (S,S)-Butane-2,3-diol:NAD+ oxidoreductase (EC 1.1.1.76), encoded by 580050.13.peg.742.

ROS detoxification
- Hydrogen peroxide + Reduced thioredoxin -> 2 H2O + Oxidized thioredoxin in the cytosol. hydrogen peroxide reductase (thioredoxin) (EC 1.11.1.7), encoded by 580050.13.peg.1378.

Others
- H2O + Peptide-L-methionine + Oxidized thioredoxin <-> Peptide-L-methionine (R)-S-oxide + Reduced thioredoxin in the cytosol. Peptide-methionine thioredoxin-disulfide S-oxidoreductase, encoded by 580050.13.peg.1052.

Sulfur metabolism
- H+ + NADPH + Oxidized thioredoxin <-> NADP+ + Reduced thioredoxin in the cytosol. Thioredoxin reductase (EC 1.8.1.9), encoded by 580050.13.peg.1620.

Unassigned
- Isocitrate + NADP+ <-> oxalatosuccinate(3-) + H+ + NADPH in the cytosol. Isocitrate:NADP+ Oxidoreductase (Decarboxylating) Ec:1.1.1.42, encoded by 580050.13.peg.778.
- oxalatosuccinate(3-) + H+ -> 2-Oxoglutarate + CO2 in the cytosol. Oxalosuccinate:NADP+ Oxidoreductase (Decarboxylating) Ec:1.1.1.42, encoded by 580050.13.peg.778.